One subsystem of GCA_002222615.2 (dienerlab/2026_strain_course), a genome-scale metabolic model of an organism or community that the file does not name: 3 reactions and 1 gene.

- ATP + D-Fructose => H+ + ADP + D-fructose-6-phosphate in the cytosol. ATP:D-fructose 6-phosphotransferase (EC 2.7.1.1, 2.7.1.2), encoded by CP022412_2_220.
- ATP + D-Fructose => H+ + ADP + 6-O-phosphonato-beta-D-fructofuranose in the cytosol. ATP:D-fructose 6-phosphotransferase (EC 2.7.1.1, 2.7.1.2), encoded by CP022412_2_220.
- ATP + FRUCTOSE => H+ + ADP + 6-O-phosphonato-beta-D-fructofuranose in the cytosol. ATP:D-fructose 6-phosphotransferase (EC 2.7.1.1, 2.7.1.2), encoded by CP022412_2_220.

Subsystem: sucrose degradation VII (sucrose 3-dehydrogenase)